One subsystem of BF_RA (itsamit/BovineGut), a genome-scale metabolic model of an organism or community that the file does not name: 4 reactions and 2 genes.
The model file names no subsystems; reactions are grouped by the subsystem or pathway that their identifiers have in BiGG, VMH, KEGG or MetaCyc, so a group may be only a fragment of its pathway.

1. dTDP 3 dimethylamino 3 4 6 trideoxy alpha D glucopyranose 10 deoxymethynolide 3 dimethylamino 4 6 dideoxy alpha D glucosyltransferase, EC 2.4.1.277
   dTDP-D-desosamine + 10-Deoxymethynolide <-> dTDP + YC-17  (c0ra)
   Genes: fig|6666666.1104744.peg.926

2. dTDP 3 dimethylamino 3 4 6 trideoxy alpha D glucopyranose narbonolide 3 dimethylamino 4 6 dideoxy alpha D glucosyltransferase, EC 2.4.1.277
   Narbonolide + dTDP-D-desosamine <-> Narbomycin + dTDP  (c0ra)
   Genes: fig|6666666.1104744.peg.926

3. dTDP 3 dimethylamino 3 4 6 trideoxy alpha D glucopyranose 10 deoxymethynolide 3 dimethylamino 4 6 dideoxy alpha D glucosyltransferase, EC 2.4.1.277
   dTDP-D-desosamine + 10-Deoxymethynolide <-> dTDP + YC-17  (c0bf)
   Genes: fig|6666666.1032887.peg.3022

4. dTDP 3 dimethylamino 3 4 6 trideoxy alpha D glucopyranose narbonolide 3 dimethylamino 4 6 dideoxy alpha D glucosyltransferase, EC 2.4.1.277
   Narbonolide + dTDP-D-desosamine <-> Narbomycin + dTDP  (c0bf)
   Genes: fig|6666666.1032887.peg.3022

Genes: fig|6666666.1104744.peg.926, fig|6666666.1032887.peg.3022

Subsystem: Biosynthesis of 12-, 14- and 16-membered macrolides